Path2Models BMID000000141215: Retinol metabolism
Organism: Acetobacter pasteurianus IFO 3283-26
2 reactions and 3 genes.
The model assigns no subsystems; reactions are grouped by the KEGG pathway of their KEGG reaction, so a group may be only a fragment of its pathway. Arrows are two-way because the pipeline did not curate directions.

- H(+) + NADH(2-) + retinal <=> all-trans-retinol + NAD(+) in the intracellular. retinol:NAD+ oxidoreductase (EC 1.1.1.1, 1.1.1.105), encoded by APA26_00250 or APA26_08590 or APA26_12700.
- H(+) + retinal + NADPH <=> all-trans-retinol + NADP(+) in the intracellular. retinol: NADP+ oxidoreductase (EC 1.1.1.-, 1.1.1.105, 1.1.1.300), encoded by APA26_00250 or APA26_08590 or APA26_12700.

Genes: APA26_00250, APA26_08590, APA26_12700